Nicotinate and nicotinamide metabolism in Lentilactobacillus parabuchneri
Subsystem of Lactobacillus parabuchneri strain FAM23163 (Tjmoutinho/Lactobacillus), a genome-scale metabolic model of Lentilactobacillus parabuchneri. It holds 11 reactions and 13 genes.
The model file names no subsystems; reactions are grouped by the subsystem or pathway that their identifiers have in BiGG, VMH, KEGG or MetaCyc, so a group may be only a fragment of its pathway.

1. N-Ribosylnicotinamide:orthophosphate ribosyltransferase (rxn01646_c), EC 2.4.2.1
   Phosphate + N-Ribosylnicotinamide <=> H+ + Nicotinamide + Ribose 1-phosphate  (cytosol)
   Genes: 152331_._29_._peg_._1567

2. Nicotinamide amidohydrolase (rxn00938_c), EC 3.5.1.19, 3.5.1.4
   H2O + Nicotinamide => NH3 + Niacin  (cytosol)
   Genes: 152331_._29_._peg_._1891

3. Nicotinate D-ribonucleoside:orthophosphate ribosyltransferase (rxn01647_c), EC 2.4.2.1
   Phosphate + Nicotinate D-ribonucleoside <=> H+ + Niacin + Ribose 1-phosphate  (cytosol)
   Genes: 152331_._29_._peg_._1567

4. Nicotinate D-ribonucleotide:diphosphate phosphoribosyltransferase (rxn01265_c), EC 2.4.2.11
   PPi + Nicotinate ribonucleotide <=> PRPP + Niacin  (cytosol)
   Genes: 152331_._29_._peg_._1749 or 152331_._29_._peg_._195

5. Nicotinate-nucleotide:pyrophosphate phosphoribosyltransferase (carboxylating) (rxn02402_c), EC 2.4.2.19
   H+ + PRPP + Quinolinate => CO2 + PPi + Nicotinate ribonucleotide  (cytosol)
   Genes: 152331_._29_._peg_._713 or 152331_._29_._peg_._1550

6. ATP:nicotinamide-nucleotide adenylyltransferase (rxn02155_c), EC 2.7.7.1, 2.7.7.18
   ATP + Nicotinate ribonucleotide <=> PPi + Deamido-NAD  (cytosol)
   Genes: 152331_._29_._peg_._1969 or 152331_._29_._peg_._1969

7. deamido-NAD+:ammonia ligase (AMP-forming) (rxn00138_c), EC 6.3.1.5, 6.3.5.1
   ATP + NH3 + Deamido-NAD => NAD + PPi + AMP + 2 H+  (cytosol)
   Genes: 152331_._29_._peg_._1750

8. NADPH:NAD+ oxidoreductase (B-specific) (rxn00083_c), EC 1.6.1.1, 1.6.1.2, 1.6.1.3
   NAD + NADPH <=> NADH + NADP  (cytosol)
   Genes: (152331_._29_._peg_._1397 or 152331_._29_._peg_._1398) or 152331_._29_._peg_._1399

9. ATP:N-ribosylnicotinamide 5'-phosphotransferase (rxn01671_c), EC 2.7.1.22
   ATP + N-Ribosylnicotinamide <=> ADP + H+ + Nicotinamide ribonucleotide  (cytosol)
   Genes: 152331_._29_._peg_._2175

10. ATP:nicotinamide-nucleotide adenylyltransferase (rxn00105_c), EC 2.7.7.1, 2.7.7.18
   ATP + Nicotinamide ribonucleotide <=> NAD + PPi  (cytosol)
   Genes: 152331_._29_._peg_._1969

11. ATP:NAD+ 2'-phosphotransferase (rxn00077_c), EC 2.7.1.23
   ATP + NAD <=> NADP + ADP + H+  (cytosol)
   Genes: 152331_._29_._peg_._100